Model Exported from COBRA Toolbox (hongzhonglu/yeast_GEM_multi_omics_analysis): Transport [c, gm]
Organism: Saccharomyces cerevisiae S288C
6 reactions.

reaction | equation | compartment | EC | gene rule | PMID
r_3662: H2O transport, cytoplasm-Golgi membrane | H2O (s_0803) <=> H2O (s_2994) | cytoplasm | - | - | -
r_3663: phosphate transport, cytoplasm-Golgi membrane | phosphate (s_1322) <=> phosphate (s_2995) | cytoplasm | - | - | -
r_3664: H+ transport, cytoplasm-Golgi membrane | H+ (s_0794) <=> H+ (s_3146) | cytoplasm | - | - | -
r_3665: carbon dioxide transport, cytoplasm-Golgi membrane | CO2 (s_0456) <=> CO2 (s_3147) | cytoplasm | - | - | -
r_3666: ATP transport, cytoplasm-Golgi membrane | ATP (s_0434) <=> ATP (s_3359) | cytoplasm | - | - | -
r_3667: ADP transport, cytoplasm-Golgi membrane | ADP (s_0394) <=> ADP (s_3360) | cytoplasm | - | - | -